Anthocyanin biosynthesis in Planktothrix agardhii
Subsystem of Planktothrix_agardhii_NIVA-CYA_56_3_net_KBase_model (jackmeersman/ComputationalBiologyResearch), a genome-scale metabolic model of Planktothrix agardhii. It holds 6 reactions and 1 gene.
The model file names no subsystems; reactions are grouped by the subsystem or pathway that their identifiers have in BiGG, VMH, KEGG or MetaCyc, so a group may be only a fragment of its pathway.

reaction | equation | compartment | EC | gene rule | PMID
hydroxycinnamoyl CoA anthocyanidin 3 5 diglucoside 5 O glucoside 6 O hydroxycinnamoyltransferase | 4-Coumaroyl-CoA + Pelargonin ⇌ CoA + Pelargonidin 3-O-beta-D-glucoside 5-O-(6-coumaroyl-beta-D-glucoside) | cytosol_0 | 2.3.1.153 | kb|g.215753.CDS.4426 | -
hydroxycinnamoyl CoA anthocyanidin 3 5 diglucoside 5 O glucoside 6 O hydroxycinnamoyltransferase | Caffeoyl-CoA + Cyanin ⇌ CoA + Cyanidin 3-glucoside 5-caffeoylglucoside | cytosol_0 | 2.3.1.153 | kb|g.215753.CDS.4426 | -
hydroxycinnamoyl CoA anthocyanidin 3 5 diglucoside 5 O glucoside 6 O hydroxycinnamoyltransferase | Caffeoyl-CoA + Delphin ⇌ CoA + Delphinidin 3-glucoside 5-caffoyl-glucoside | cytosol_0 | 2.3.1.153 | kb|g.215753.CDS.4426 | -
hydroxycinnamoyl CoA anthocyanidin 3 5 diglucoside 5 O glucoside 6 O hydroxycinnamoyltransferase | 4-Coumaroyl-CoA + Delphin ⇌ CoA + Delphinidin 3-O-beta-D-glucoside 5-O-(6-coumaroyl-beta-D-glucoside) | cytosol_0 | 2.3.1.153 | kb|g.215753.CDS.4426 | -
hydroxycinnamoyl CoA anthocyanidin 3 5 diglucoside 5 O glucoside 6 O hydroxycinnamoyltransferase | Caffeoyl-CoA + Pelargonin ⇌ CoA + Pelargonidin 3-glucoside 5-caffeoylglucoside | cytosol_0 | 2.3.1.153 | kb|g.215753.CDS.4426 | -
hydroxycinnamoyl CoA anthocyanidin 3 5 diglucoside 5 O glucoside 6 O hydroxycinnamoyltransferase | 4-Coumaroyl-CoA + Cyanin ⇌ CoA + Cyanidin 3-O-beta-D-glucoside 5-O-(6-coumaroyl-beta-D-glucoside) | cytosol_0 | 2.3.1.153 | kb|g.215753.CDS.4426 | -